Peptidoglycan biosynthesis in Succinatimonas sp. CAG:777
Subsystem of 1262974.0 (lanl/friendlyNets), a genome-scale metabolic model of Succinatimonas sp. CAG:777. It holds 7 reactions and 5 genes.
The model file names no subsystems; reactions are grouped by the subsystem or pathway that their identifiers have in BiGG, VMH, KEGG or MetaCyc, so a group may be only a fragment of its pathway.

reaction | equation | compartment | EC | gene rule | PMID
rxn03141_c0: UDP-N-acetylmuramoyl-L-alanyl-D-glutamyl-L-lysine:alanyl-D-alanine | Ala-Ala + UDP-N-acetylmuramoyl-L-alanyl-gamma-D-glutamyl-L-lysine + ATP => ADP + Phosphate + H+ + UDPMurAc(oyl-L-Ala-D-gamma-Glu-L-Lys-D-Ala-D-Ala) | cytosol | 6.3.2.10 | CCX90381.1 | -
rxn03903_c0: UDPMurAc(oyl-L-Ala-D-gamma-Glu-L-Lys-D-Ala-D-Ala):undecaprenyl-phosphate phospho-N-acetylmuramoyl-pentapeptide-transferase | Undecaprenylphosphate + UDPMurAc(oyl-L-Ala-D-gamma-Glu-L-Lys-D-Ala-D-Ala) <=> MurAc(oyl-L-Ala-D-gamma-Glu-L-Lys-D-Ala-D-Ala)-diphospho- undecaprenol + UMP | cytosol | 2.7.8.13 | CCX90382.1 | -
rxn03904_c0: UDP-N-acetylmuramoyl-L-alanyl-gamma-D-glutamyl-meso-2,6-diaminopimeloyl-D-alanyl-D-alanine:undecaprenyl-phosphate phospho-N-acetylmuramoyl-pentapeptide-transferase | UDP-N-acetylmuramoyl-L-alanyl-D-glutamyl-6-carboxy-L-lysyl-D-alanyl- D-alanine + Undecaprenylphosphate <=> UMP + Undecaprenyl-diphospho-N-acetylmuramoyl-L-alanyl-D-glutamyl-meso-2-6-diaminopimeloyl-D-alanyl-D-alanine | cytosol | 2.7.8.13 | CCX90382.1 | -
rxn03408_c0: UDP-N-acetyl-D-glucosamine:undecaprenyl-diphospho-N-acetylmuramoyl-L-alanyl-gamma-D-glutamyl-meso-2,6-diaminopimeloyl-D-alanyl-D-alanine 4-beta-N-acetylglucosaminlytransferase | UDP-N-acetylglucosamine + Undecaprenyl-diphospho-N-acetylmuramoyl-L-alanyl-D-glutamyl-meso-2-6-diaminopimeloyl-D-alanyl-D-alanine <=> UDP + Undecaprenyl-diphospho-N-acetylmuramoyl--N-acetylglucosamine-L-ala-D-glu-meso-2-6-diaminopimeloyl-D-ala-D-ala | cytosol | 2.4.1.227 | CCX90386.1 | -
rxn03933_c0: UDP-N-acetyl-D-glucosamine:N-acetyl-alpha-D-muramyl(oyl-L-Ala-gamma-D-Glu-L-Lys-D-Ala-D-Ala)-diphosphoundecaprenol 4-beta-N-acetylglucosaminlytransferase | UDP-N-acetylglucosamine + MurAc(oyl-L-Ala-D-gamma-Glu-L-Lys-D-Ala-D-Ala)-diphospho- undecaprenol <=> UDP + Undecaprenyl-diphospho-N-acetylmuramoyl-(N-acetylglucosamine)-L-alanyl-gamma-D-glutamyl-L-lysyl-D-alanyl-D-alanine | cytosol | 2.4.1.227 | CCX90386.1 | -
rxn03407_c0: Undecaprenyl-diphospho-N-acetylmuramoyl-(N-acetylglucosamine)-L-alanyl-gamma-D-glutamyl-L-lysyl-D-alanyl-D-alanine:ammonia ligase (ADP-forming) | Undecaprenyl-diphospho-N-acetylmuramoyl-(N-acetylglucosamine)-L-alanyl-gamma-D-glutamyl-L-lysyl-D-alanyl-D-alanine + ATP + NH3 => Undecaprenyl-diphospho-N-acetylmuramoyl-(N-acetylglucosamine)-L-alanyl-D-isoglutaminyl-L-lysyl-D-alanyl-D-alanine + ADP + Phosphate + H+ | cytosol | 6.3.5.- | CCX92578.1 | -
rxn03901_c0: Undecaprenyl-diphosphate phosphohydrolase | H2O + Bactoprenyl diphosphate => Phosphate + 2 H+ + Undecaprenylphosphate | cytosol | 3.6.1.27 | CCX91478.1 | -